Cardiolipin Biosynthesis CL(18:2(9Z,12Z)/14:0/20:4(5Z,8Z,11Z,14Z)/22:5(4Z,7Z,10Z,13Z,16Z)) (SMP0656569)

Organism: Rattus norvegicus
Category: Metabolite Pathway / Metabolic

Description
Cardiolipin (CL) is an important component of the inner mitochondrial membrane where it constitutes about 20% of the total lipid composition. It is essential for the optimal function of numerous enzymes that are involved in mitochondrial energy metabolism (Wikipedia). Cardiolipin biosynthesis occurs mainly in the mitochondria, but there also exists an alternative synthesis route for CDP-diacylglycerol that takes place in the endoplasmic reticulum. This second route may supplement this pathway. All membrane-localized enzymes are coloured dark green in the image. First, dihydroxyacetone phosphate (or glycerone phosphate) from glycolysis is used by the cytosolic enzyme glycerol-3-phosphate dehydrogenase [NAD(+)] to synthesize sn-glycerol 3-phosphate. Second, the mitochondrial outer membrane enzyme glycerol-3-phosphate acyltransferase esterifies an acyl-group to the sn-1 position of sn-glycerol 3-phosphate to form 1-acyl-sn-glycerol 3-phosphate (lysophosphatidic acid or LPA). Third, the enzyme 1-acyl-sn-glycerol-3-phosphate acyltransferase converts LPA into phosphatidic acid (PA or 1,2-diacyl-sn-glycerol 3-phosphate) by esterifying an acyl-group to the sn-2 position of the glycerol backbone. PA is then transferred to the inner mitochondrial membrane to continue cardiolipin synthesis. Fourth, magnesium-dependent phosphatidate cytidylyltransferase catalyzes the conversion of PA into CDP-diacylglycerol. Fifth, CDP-diacylglycerol--glycerol-3-phosphate 3-phosphatidyltransferase synthesizes phosphatidylglycerophosphate (PGP). Sixth, phosphatidylglycerophosphatase and protein-tyrosine phosphatase dephosphorylates PGP to form phosphatidylglycerol (PG). Last, cardiolipin synthase catalyzes the synthesis of cardiolipin by transferring a phosphatidyl group from a second CDP-diacylglycerol to PG. It requires a divalent metal cation cofactor.

References
PMID 15057822, PMID 22673903, PMID 15489334, PMID 15632090